# De Novo Triacylglycerol Biosynthesis TG(8:0/i-24:0/i-24:0) (SMP0103054, PW104094)

Organism: Mus musculus
Category: Metabolic
Propagated by homology from PW038767

## Reactions
1. NADH + Dihydroxyacetone phosphate + Hydrogen Ion => NAD + Glycerol 3-phosphate; catalysed by Glycerol-3-phosphate dehydrogenase [NAD(+)], cytoplasmic (Gpd1)
2. Octanoyl-CoA + Glycerol 3-phosphate => Coenzyme A + LPA(8:0/0:0); catalysed by Glycerol-3-phosphate acyltransferase 1, mitochondrial (Gpam)
3. Transport: LPA(8:0/0:0) [Mitochondrial Outer Membrane] => LPA(8:0/0:0) [Endoplasmic Reticulum Membrane]
4. LPA(8:0/0:0) + Isotetracosanoyl-CoA => Coenzyme A + PA(8:0/i-24:0); catalysed by 1-acyl-sn-glycerol-3-phosphate acyltransferase beta (Agpat2)
5. Water + PA(8:0/i-24:0) => DG(8:0/i-24:0/0:0) + Phosphate; catalysed by Phosphatidate phosphatase LPIN1 (Lpin1)
6. Isotetracosanoyl-CoA + DG(8:0/i-24:0/0:0) => Coenzyme A + TG(8:0/i-24:0/i-24:0); catalysed by Diacylglycerol O-acyltransferase 1 (Dgat1)

## Linked pathways
Glycolysis via Dihydroxyacetone phosphate

## Proteins
Diacylglycerol O-acyltransferase 1 (Dgat1, Q9Z2A7); Glycerol-3-phosphate acyltransferase 1, mitochondrial (Gpam, Q61586); Phosphatidate phosphatase LPIN1 (Lpin1, Q91ZP3); 1-acyl-sn-glycerol-3-phosphate acyltransferase beta (Agpat2, Q8K3K7); Glycerol-3-phosphate dehydrogenase [NAD(+)], cytoplasmic (Gpd1, P13707)

## Metabolites
Coenzyme A; DG(8:0/i-24:0/0:0); Dihydroxyacetone phosphate; Glycerol 3-phosphate; Hydrogen Ion; Isotetracosanoyl-CoA; LPA(8:0/0:0); NAD; NADH; Octanoyl-CoA; PA(8:0/i-24:0); Phosphate; TG(8:0/i-24:0/i-24:0); Water

## Summary
A triglyceride (TG, triacylglycerol, TAG, or triacylglyceride) is an ester derived from glycerol and three fatty acids. Triglycerides are the main constituents of body fat in humans and other animals, as well as vegetable fat. They are also present in the blood to enable the bidirectional transference of adipose fat and blood glucose from the liver, and are a major component of human skin oils (Wikipedia). De novo biosynthesis of triglycerides is also known as the phosphatidic acid pathway, and it is mainly associated with the liver and adipose tissue. All membrane-localized enzymes are coloured dark green in the image. First, dihydroxyacetone phosphate (or glycerone phosphate) from glycolysis is used by the cytosolic enzyme glycerol-3-phosphate dehydrogenase [NAD(+)] to synthesize sn-glycerol 3-phosphate. Second, the mitochondrial outer membrane enzyme glycerol-3-phosphate acyltransferase esterifies an acyl-group to the sn-1 position of sn-glycerol 3-phosphate to form 1-acyl-sn-glycerol 3-phosphate (lysophosphatidic acid or LPA). The next three steps are localized to the endoplasmic reticulum membrane. The enzyme 1-acyl-sn-glycerol-3-phosphate acyltransferase converts LPA into phosphatidic acid (1,2-diacyl-sn-glycerol 3-phosphate) by esterifying an acyl-group to the sn-2 position of the glycerol backbone. Next, magnesium-dependent phosphatidate phosphatase catalyzes the conversion of phosphatidic acid into diacylglycerol. Last, the enzyme diacylglycerol O-acyltransferase synthesizes triacylglycerol from diacylglycerol and a fatty acyl-CoA.

## References
PMID 8944226